Phospholipid Metabolism in Saccharomyces cerevisiae S288C
Subsystem of Results_151012_glucose_0.25_iMM904_NADcorrected_1127_FTHFLm_YPD (tlawrence3/Tasmanian-Devil), a genome-scale metabolic model of Saccharomyces cerevisiae S288C. It holds 3 reactions and 2 genes.
The model file names no subsystems; reactions are grouped by the subsystem or pathway that their identifiers have in BiGG, VMH, KEGG or MetaCyc, so a group may be only a fragment of its pathway.

- H2O + 0.01 Phosphatidylcholine yeast specific → Choline + H + 0.01 Phosphatidate yeast specific in the cytosol. Phospholipase D  yeast specific, encoded by SPO14.
- ATP + myo Inositol hexakisphosphate → ADP + 5 Diphosphoinositol pentakisphosphate in the cytosol. 5 diphosphoinositol 1 2 3 4 6 pentakisphosphate synthase (EC 2.7.4.21), encoded by KCS1.
- ATP + 1D myo Inositol 1 3 4 5 6 pentakisphosphate → ADP + Diphosphoinositol_tetrakisphosphate in the cytosol. Diphosphoinositol 1 3 4 6 tetrakisphosphate synthase, encoded by KCS1.